Phosphonate and phosphinate metabolism in an organism or community that the file does not name
Subsystem of SRR9220156.asm1 (Gibbons-Lab/2021_microbiome_course_data), a genome-scale metabolic model of an organism or community that the file does not name. It holds 3 reactions and 1 gene.
The model file names no subsystems; reactions are grouped by the subsystem or pathway that their identifiers have in BiGG, VMH, KEGG or MetaCyc, so a group may be only a fragment of its pathway.

- 2-Aminoethylphosphonate + Pyruvate <=> L-Alanine + Phosphonoacetaldehyde + H+ in the cytosol. 2 aminoethylphosphonate pyruvate transaminase, no gene assigned.
- NADH + O2 + Phosphonoacetaldehyde <=> H2O + NAD+ + Phosphonoacetate in the cytosol. Phosphonoaldehyde dehydrogenase   NADH, no gene assigned.
- H2O + Phosphonoacetate => Acetate + Phosphate in the cytosol. Phosphonoacetate hydrolase, encoded by k141_48_93.